Propanoate metabolism in Rhodopirellula baltica (strain SH1)
Subsystem of Path2Models BMID000000141800, a genome-scale metabolic model of Rhodopirellula baltica (strain SH1). It holds 9 reactions and 13 genes.
The model assigns no subsystems; reactions are grouped by the KEGG pathway of their KEGG reaction, so a group may be only a fragment of its pathway. Arrows are two-way because the pipeline did not curate directions.

- H(+) + malonyl-CoA(5-) + ADP + phosphate ⇌ acetyl-CoA(4-) + ATP + bicarbonate in the intracellular. Acetyl-CoA:carbon-dioxide ligase (ADP-forming) (EC 6.4.1.2), encoded by RB12904 or RB8310 or RB8548 or RB8550.
- H2O + acryloyl-CoA(4-) ⇌ 3-hydroxypropanoyl-CoA(4-) in the intracellular. 3-Hydroxypropionyl-CoA hydro-lyase (EC 4.2.1.116, 4.2.1.17), encoded by RB1092.
- H(+) + ATP + propionate ⇌ diphosphate(3-) + propanoyl-AMP(1-) in the intracellular. ATP:propanoate adenylyltransferase (EC 2.8.3.1, 6.2.1.1, 6.2.1.17), encoded by RB13264.
- H(+) + AMP + propionyl-CoA(4-) ⇌ CoA + propanoyl-AMP(1-) in the intracellular. Propionyladenylate:CoA propionyltransferase (EC 6.2.1.1, 6.2.1.17), encoded by RB13264.
- ATP + propionate ⇌ propanoyl phosphate + ADP in the intracellular. ATP:propanoate phosphotransferase (EC 2.7.2.1, 2.7.2.15), encoded by RB2582 or RB9655.
- CoA + propanoyl phosphate ⇌ propionyl-CoA(4-) + phosphate in the intracellular. propanoyl-CoA:phosphate propanoyltransferase (EC 2.3.1.8, 2.3.1.n10), encoded by RB9654.
- H(+) + NADH(2-) + 2-oxobutanoate ⇌ 2-hydroxybutyrate + NAD(+) in the intracellular. 2-Hydroxybutyrate:NAD+ oxidoreductase (EC 1.1.1.27), encoded by RB2566 or RB856.
- ADP + phosphate + succinyl-CoA(5-) ⇌ CoA + succinate(2-) + ATP in the intracellular. Succinate:CoA ligase (ADP-forming) (EC 6.2.1.4, 6.2.1.5), encoded by RB10617 or RB10619.
- H(+) + CoA + succinate(2-) + GTP ⇌ GDP(2-) + phosphate + succinyl-CoA(5-) in the intracellular. Succinate:CoA ligase (GDP-forming) (EC 6.2.1.4), encoded by RB10617 or RB10619.